E. coli iJR904 (bioasp/meneco-pp): Valine, leucine, and isoleucine metabolism
Organism: an organism or community that the file does not name
8 reactions.
The model file names no subsystems; reactions are grouped by the subsystem or pathway that their identifiers have in BiGG, VMH, KEGG or MetaCyc, so a group may be only a fragment of its pathway.

- (R)-2,3-Dihydroxy-3-methylbutanoate -> H2O + 3-Methyl-2-oxobutanoate in the cytosol. Dihydroxy-acid dehydratase (2,3-dihydroxy-3-methylbutanoate) (EC 4.2.1.9), no gene assigned.
- 3-Methyl-2-oxobutanoate + Acetyl-CoA + H2O -> H+ + 3-Carboxy-3-hydroxy-4-methylpentanoate + CoA in the cytosol. 2-isopropylmalate synthase (EC 2.3.3.13), no gene assigned.
- 3-Methyl-2-oxobutanoate + ala-L <-> Pyruvate + val-L in the cytosol. Valine-pyruvate aminotransferase (EC 2.6.1.66), no gene assigned.
- 3-Carboxy-2-hydroxy-4-methylpentanoate + NAD+ -> H+ + 3-Carboxy-4-methyl-2-oxopentanoate + NADH in the cytosol. 3-isopropylmalate dehydrogenase (EC 1.1.1.85), no gene assigned.
- 3-Carboxy-4-methyl-2-oxopentanoate + H+ -> CO2 + 4-Methyl-2-oxopentanoate in the cytosol. 2-Oxo-4-methyl-3-carboxypentanoate decarboxylation (EC 1.1.1.85), no gene assigned.
- 4-Methyl-2-oxopentanoate + glu-L -> leu-L + 2-Oxoglutarate in the cytosol. Leucine transaminase (irreversible) (EC 2.6.1.42, 2.6.1.6, 2.6.1.67), no gene assigned.
- 3-Carboxy-2-hydroxy-4-methylpentanoate <-> 2-Isopropylmaleate + H2O in the cytosol. 3-isopropylmalate dehydratase (EC 4.2.1.33), no gene assigned.
- thr-L -> Ammonium + 2-Oxobutanoate in the cytosol. L-threonine deaminase (EC 4.3.1.19), no gene assigned.